Gut microbiome atlas model msp_0450: Pantothenate and CoA biosynthesis
Organism: Clostridiales bacterium UBA4224 (metagenomic species pangenome msp_0450)
12 reactions.
The model file names no subsystems; reactions are grouped by the subsystem or pathway that their identifiers have in BiGG, VMH, KEGG or MetaCyc, so a group may be only a fragment of its pathway.

1. 2-Acetolactate pyruvate-lyase (carboxylating), EC 2.2.1.6, 4.1.3.18
   2 Pyruvate + H+ -> CO2 + ALCTT  (cytosol)

2. 2,3-Dihydroxy-3-methylbutanoate:NADP+ oxidoreductase (isomerizing), EC 1.1.1.86
   NADPH + H+ + ALCTT -> NADP + 2,3-Dihydroxy-isovalerate  (cytosol)

3. 2,3-Dihydroxy-3-methylbutanoate hydro-lyase, EC 4.2.1.9
   2,3-Dihydroxy-isovalerate -> H2O + 3-Methyl-2-oxobutanoate  (cytosol)

4. 5,10-Methylenetetrahydrofolate:3-methyl-2-oxobutanoate, EC 2.1.2.11
   H2O + 3-Methyl-2-oxobutanoate + 5-10-Methylenetetrahydrofolate <-> Tetrahydrofolate + 2-Dehydropantoate  (cytosol)

5. ATP:pantothenate 4'-phosphotransferase, EC 2.7.1.33, 2.7.1.34
   ATP + Pantetheine -> ADP + Phosphopantetheine  (cytosol)

6. ATP:pantetheine-4'-phosphate adenylyltransferase, EC 2.7.7.3
   ATP + Phosphopantetheine <-> PPi + Dephospho-CoA  (cytosol)

7. ATP:dephospho-CoA 3'-phosphotransferase, EC 2.7.1.24
   ATP + Dephospho-CoA -> ADP + CoA  (cytosol)

8. ATP:pantothenate 4'-phosphotransferase, EC 2.7.1.33
   ATP + N-Pantothenoylcysteine <-> ADP + (R)-4'-Phosphopantothenoyl-L-cysteine  (cytosol)

9. N-[(R)-4'-Phosphopantothenoyl]-L-cysteine carboxy-lyase, EC 4.1.1.36
   H+ + (R)-4'-Phosphopantothenoyl-L-cysteine -> CO2 + Phosphopantetheine  (cytosol)

10. CoA:apo-[acyl-carrier-protein] pantetheinephosphotransferase, EC 2.7.8.7
   CoA + apo-ACP -> Adenosine 3-5-bisphosphate + ACP  (cytosol)

11. ATP:pantothenate 4'-phosphotransferase, EC 2.7.1.33
   ATP + PAN -> ADP + 4-phosphopantothenate  (cytosol)

12. phosphopantothenate-cysteine ligase, EC 6.3.2.5
   CTP + L-Cysteine + 4-phosphopantothenate -> PPi + CMP + (R)-4'-Phosphopantothenoyl-L-cysteine  (cytosol)